Sulfur metabolism in Bulleidia extructa W1219
Subsystem of 679192.3 (emmamglass/ProbioticsAndWomensHealth), a genome-scale metabolic model of Bulleidia extructa W1219. It holds 3 reactions and 2 genes.
The model file names no subsystems; reactions are grouped by the subsystem or pathway that their identifiers have in BiGG, VMH, KEGG or MetaCyc, so a group may be only a fragment of its pathway.
Identifiers like ciu:G4D55_11525 are KEGG genes, often of other species, which seem to stand in for this genome's matching genes.

- H2O + 3-phosphoadenylylsulfate → Phosphate + APS in the cytosol. 3'-Phospho-5'-Adenylyl Sulfate 3'-Phosphohydrolase (EC 3.1.3.7), encoded by ciu:G4D55_11525 or tal:Thal_0341.
- H2O + Homocysteine → NH3 + H+ + 2-Oxobutyrate + H2S in the cytosol. L-Homocysteine Hydrogen-Sulfide-Lyase (Deaminating; 2-Oxobutanoate-Forming) (EC 4.4.1.2), no gene assigned.
- H2O + O2 + Sulfite → H2O2 + Sulfate + H+ in the cytosol. Sulfite oxidase (EC 1.8.3.1), no gene assigned.

Genes: ciu:G4D55_11525, tal:Thal_0341